Drug metabolism - other enzymes in Gardnerella vaginalis 41V
Subsystem of 907262.3 (emmamglass/bacterialvaginosis_interactions), a genome-scale metabolic model of Gardnerella vaginalis 41V. It holds 6 reactions and 5 genes.
The model file names no subsystems; reactions are grouped by the subsystem or pathway that their identifiers have in BiGG, VMH, KEGG or MetaCyc, so a group may be only a fragment of its pathway.
Identifiers like psyt:DSAG12_03462 are KEGG genes, often of other species, which seem to stand in for this genome's matching genes.

reaction | equation | compartment | EC | gene rule | PMID
5-fluorouridine:phosphate alpha-D-ribosyltransferase | Ribose 1-phosphate + 5-FU -> 5-Fluorouridine + Phosphate | cytosol | 2.4.2.3 | psyt:DSAG12_03462 | -
6-Methylthiopurine 5'-Monophosphate Ribonucleotide:Diphosphate Phospho-D-Ribosyltransferase | 6-Methylmercaptopurine + PRPP <-> 6-Methylthioinosine-5'-monophosphate + PPi + H+ | cytosol | 2.4.2.8 | gvg:HMPREF0421_20441 | -
6-Thioinosine 5'-Monophosphate:Diphosphate Phospho-D-Ribosyltransferase | Mercaptopurine + PRPP <-> 6-Thioinosine 5'-monophosphate + PPi + H+ | cytosol | 2.4.2.8 | gvg:HMPREF0421_20441 | -
6-thioinosine 5'-monophosphate:NAD+ oxidoreductase | 6-Thioinosine 5'-monophosphate + H2O + NAD <-> 6-Thioxanthine 5'-monophosphate + NADH + H+ | cytosol | 1.1.1.205 | gvh:HMPREF9231_0768 or gvg:HMPREF0421_20943 | -
6-Thioxanthine 5'-Monophosphate:L-Glutamine Amido-Ligase (Amp-Forming) | 6-Thioxanthine 5'-monophosphate + H2O + ATP + L-Glutamine <-> 6-Thioguanosine monophosphate + PPi + AMP + L-Glutamate + 3 H+ | cytosol | 6.3.5.2 | gvh:HMPREF9231_0973 | -
6-Thioguanosine Monophosphate:Diphosphate Phospho-D-Ribosyltransferase | Thioguanine + PRPP <-> PPi + H+ + 6-Thioguanosine monophosphate | cytosol | 2.4.2.8 | gvg:HMPREF0421_20441 | -